Leptolyngbya_sp.O-77 (paromita98/RECONSTRUCTION-OF-GENOME-SCALE-METABOLIC-MODEL): dipicolinate biosynthesis
Organism: an organism or community that the file does not name
3 reactions and 2 genes.

- ATP + L-Aspartate <=> ADP + 4-Phospho-L-aspartate in the cytosol. ATP:L-aspartate 4-phosphotransferase (EC 2.7.2.4), no gene assigned.
- Phosphate + NADP + L-Aspartate4-semialdehyde <=> H+ + NADPH + 4-Phospho-L-aspartate in the cytosol. L-Aspartate-4-semialdehyde:NADP+ oxidoreductase (phosphorylating) (EC 1.2.1.11), encoded by NZ_AP017367_1_4142046_4141057.
- Pyruvate + L-Aspartate4-semialdehyde => H2O + H+ + (2S,4S)-4-Hydroxy-2,3,4,5-tetrahydrodipicolinate in the cytosol. L-Aspartate-4-semialdehyde hydro-lyase (adding pyruvate and cyclizing) (EC 4.3.3.7, 4.2.1.52), encoded by NZ_AP017367_1_4140979_4140122.